# Purine metabolism - Mesorhizobium sp. M9A.F.Ca.ET.002.03.1.2
KEGG pathway mesm00230
Organism: Mesorhizobium sp. M9A.F.Ca.ET.002.03.1.2 (Prokaryotes > Bacteria > Alphaproteobacteria > Mesorhizobium)
Genes are placed on KEGG's reference pathway by orthology. The organism may not use every step.
Class: Metabolism > Nucleotide metabolism

## De novo purine biosynthesis, PRPP + glutamine => IMP (module M00048, complete in this genome)
1) 5-Phospho-alpha-D-ribose 1-diphosphate + L-Glutamine => 5-Phosphoribosylamine. 5-Phosphoribosylamine + Diphosphate + L-Glutamate <=> L-Glutamine + 5-Phospho-alpha-D-ribose 1-diphosphate + H2O (R01072, EC 2.4.2.14). Catalysed by amidophosphoribosyltransferase: EJ066_19040.
2) 5-Phosphoribosylamine => 5'-Phosphoribosylglycinamide. ATP + 5-Phosphoribosylamine + Glycine <=> ADP + Orthophosphate + 5'-Phosphoribosylglycinamide (R04144, EC 6.3.4.13). Catalysed by phosphoribosylamine---glycine ligase: purD (EJ066_16270).
3) 5'-Phosphoribosylglycinamide => 5'-Phosphoribosyl-N-formylglycinamide. 10-Formyltetrahydrofolate + 5'-Phosphoribosylglycinamide <=> Tetrahydrofolate + 5'-Phosphoribosyl-N-formylglycinamide (R04325, EC 2.1.2.2). Catalysed by phosphoribosylglycinamide formyltransferase 1: EJ066_19405.
4) 5'-Phosphoribosyl-N-formylglycinamide => 2-(Formamido)-N1-(5'-phosphoribosyl)acetamidine. ATP + 5'-Phosphoribosyl-N-formylglycinamide + L-Glutamine + H2O <=> ADP + Orthophosphate + 2-(Formamido)-N1-(5'-phosphoribosyl)acetamidine + L-Glutamate (R04463, EC 6.3.5.3). Catalysed by phosphoribosylformylglycinamidine synthase subunit PurS: purS (EJ066_21365); phosphoribosylformylglycinamidine synthase subunit PurQ / glutaminase: purQ (EJ066_21355); phosphoribosylformylglycinamidine synthase subunit PurL: purL (EJ066_21330).
5) 2-(Formamido)-N1-(5'-phosphoribosyl)acetamidine => Aminoimidazole ribotide. ATP + 2-(Formamido)-N1-(5'-phosphoribosyl)acetamidine <=> ADP + Orthophosphate + Aminoimidazole ribotide (R04208, EC 6.3.3.1). Catalysed by phosphoribosylformylglycinamidine cyclo-ligase: EJ066_19410.
6) Aminoimidazole ribotide => 5-Carboxyamino-1-(5-phospho-D-ribosyl)imidazole. ATP + Aminoimidazole ribotide + HCO3- <=> ADP + Orthophosphate + 5-Carboxyamino-1-(5-phospho-D-ribosyl)imidazole (R07404, EC 6.3.4.18). Catalysed by 5-(carboxyamino)imidazole ribonucleotide synthase: EJ066_04730.
7) 5-Carboxyamino-1-(5-phospho-D-ribosyl)imidazole <=> 1-(5-Phospho-D-ribosyl)-5-amino-4-imidazolecarboxylate (R07405, EC 5.4.99.18). Catalysed by 5-(carboxyamino)imidazole ribonucleotide mutase: purE (EJ066_04725).
8) 1-(5-Phospho-D-ribosyl)-5-amino-4-imidazolecarboxylate <=> 1-(5'-Phosphoribosyl)-5-amino-4-(N-succinocarboxamide)-imidazole. ATP + 1-(5-Phospho-D-ribosyl)-5-amino-4-imidazolecarboxylate + L-Aspartate <=> ADP + Orthophosphate + 1-(5'-Phosphoribosyl)-5-amino-4-(N-succinocarboxamide)-imidazole (R04591, EC 6.3.2.6). Catalysed by phosphoribosylaminoimidazole-succinocarboxamide synthase: EJ066_21370.
9) 1-(5'-Phosphoribosyl)-5-amino-4-(N-succinocarboxamide)-imidazole <=> 1-(5'-Phosphoribosyl)-5-amino-4-imidazolecarboxamide. 1-(5'-Phosphoribosyl)-5-amino-4-(N-succinocarboxamide)-imidazole <=> Fumarate + 1-(5'-Phosphoribosyl)-5-amino-4-imidazolecarboxamide (R04559, EC 4.3.2.2). Catalysed by adenylosuccinate lyase: EJ066_21400.
10) 1-(5'-Phosphoribosyl)-5-amino-4-imidazolecarboxamide => 1-(5'-Phosphoribosyl)-5-formamido-4-imidazolecarboxamide. 10-Formyltetrahydrofolate + 1-(5'-Phosphoribosyl)-5-amino-4-imidazolecarboxamide <=> Tetrahydrofolate + 1-(5'-Phosphoribosyl)-5-formamido-4-imidazolecarboxamide (R04560, EC 2.1.2.3). Catalysed by phosphoribosylaminoimidazolecarboxamide formyltransferase / IMP cyclohydrolase: purH (EJ066_05725).
11) 1-(5'-Phosphoribosyl)-5-formamido-4-imidazolecarboxamide <=> IMP. IMP + H2O <=> 1-(5'-Phosphoribosyl)-5-formamido-4-imidazolecarboxamide (R01127, EC 3.5.4.10). Catalysed by phosphoribosylaminoimidazolecarboxamide formyltransferase / IMP cyclohydrolase: purH.

## Adenine ribonucleotide degradation, AMP => Urate (module M00958, complete in this genome)
1) AMP => IMP. Reaction R00181. No gene is listed for this step.
2) IMP => Inosine. IMP + H2O <=> Inosine + Orthophosphate (R01126, EC 3.1.3.5). Catalysed by 5'/3'-nucleotidase: surE (EJ066_24835); 5'-nucleotidase / UDP-sugar diphosphatase: EJ066_02145.
3) From the substrate of step 1: AMP => Adenosine. AMP + H2O <=> Adenosine + Orthophosphate (R00183, EC 3.1.3.5). Catalysed by 5'/3'-nucleotidase: surE; 5'-nucleotidase / UDP-sugar diphosphatase: EJ066_02145.
4) Adenosine => Inosine. Adenosine + H2O <=> Inosine + Ammonia (R01560, EC 3.5.4.4). Catalysed by adenosine deaminase: EJ066_02420; purine-nucleoside/S-methyl-5'-thioadenosine phosphorylase / adenosine deaminase: pgeF (EJ066_00830).
5) Inosine <=> Hypoxanthine. Inosine + Orthophosphate <=> Hypoxanthine + alpha-D-Ribose 1-phosphate (R01863, EC 2.4.2.1). Catalysed by purine-nucleoside phosphorylase: EJ066_02440; purine-nucleoside phosphorylase: EJ066_22635; purine-nucleoside/S-methyl-5'-thioadenosine phosphorylase / adenosine deaminase: pgeF.
6) Hypoxanthine => Xanthine. Hypoxanthine + NAD+ + H2O <=> Xanthine + NADH + H+ (R01768, EC 1.17.1.4). Catalysed by xanthine dehydrogenase YagR molybdenum-binding subunit: EJ066_15470, EJ066_28510; xanthine dehydrogenase YagS FAD-binding subunit: EJ066_15480, EJ066_15485, EJ066_28515; xanthine dehydrogenase small subunit: xdhA (EJ066_09610); xanthine dehydrogenase large subunit: xdhB (EJ066_09615); xanthine dehydrogenase YagT iron-sulfur-binding subunit: EJ066_15490, EJ066_28520.
7) Xanthine => Urate. Xanthine + NAD+ + H2O <=> Urate + NADH + H+ (R02103, EC 1.17.1.4). Catalysed by xanthine dehydrogenase YagR molybdenum-binding subunit: EJ066_15470, EJ066_28510; xanthine dehydrogenase YagS FAD-binding subunit: EJ066_15480, EJ066_15485, EJ066_28515; xanthine dehydrogenase small subunit: xdhA; xanthine dehydrogenase large subunit: xdhB; xanthine dehydrogenase YagT iron-sulfur-binding subunit: EJ066_15490, EJ066_28520.

## Guanine ribonucleotide biosynthesis, IMP => GDP,GTP (module M00050, complete in this genome)
1) IMP => Xanthosine 5'-phosphate. IMP + NAD+ + H2O <=> Xanthosine 5'-phosphate + NADH + H+ (R01130, EC 1.1.1.205). Catalysed by IMP dehydrogenase: guaB (EJ066_20405).
2) Xanthosine 5'-phosphate => GMP. ATP + Xanthosine 5'-phosphate + Ammonia <=> AMP + Diphosphate + GMP (R01230, EC 6.3.5.2). Catalysed by GMP synthase (glutamine-hydrolysing): EJ066_06235, EJ066_30640. Alternatively: ATP + Xanthosine 5'-phosphate + L-Glutamine + H2O <=> AMP + Diphosphate + GMP + L-Glutamate (R01231, EC 6.3.5.2). Catalysed by GMP synthase (glutamine-hydrolysing): EJ066_06235, EJ066_30640.
3) GMP <=> GDP. ATP + GMP <=> ADP + GDP (R00332, EC 2.7.4.8). Catalysed by guanylate kinase: EJ066_19130.
4) GDP <=> GTP. ATP + GDP <=> ADP + GTP (R00330, EC 2.7.4.6). Catalysed by nucleoside-diphosphate kinase: EJ066_13540, EJ066_19325.

## Adenine ribonucleotide biosynthesis, IMP => ADP,ATP (module M00049, complete in this genome)
1) IMP => N6-(1,2-Dicarboxyethyl)-AMP. GTP + IMP + L-Aspartate <=> GDP + Orthophosphate + N6-(1,2-Dicarboxyethyl)-AMP (R01135, EC 6.3.4.4). Catalysed by adenylosuccinate synthase: EJ066_04940.
2) N6-(1,2-Dicarboxyethyl)-AMP => AMP. N6-(1,2-Dicarboxyethyl)-AMP <=> Fumarate + AMP (R01083, EC 4.3.2.2). Catalysed by adenylosuccinate lyase: EJ066_21400.
3) AMP <=> ADP. ATP + AMP <=> 2 ADP (R00127, EC 2.7.4.3). Catalysed by adenylate kinase: EJ066_24185.
4) ADP <=> ATP. ATP + NDP <=> ADP + Nucleoside triphosphate (R00331, EC 2.7.4.6). Catalysed by nucleoside-diphosphate kinase: EJ066_13540, EJ066_19325.

## Guanine ribonucleotide degradation, GMP => Urate (module M00959, complete in this genome)
1) GMP => Guanosine. GMP + H2O <=> Guanosine + Orthophosphate (R01227, EC 3.1.3.5). Catalysed by 5'/3'-nucleotidase: surE; 5'-nucleotidase / UDP-sugar diphosphatase: EJ066_02145.
2) Guanosine <=> Guanine. Guanosine + Orthophosphate <=> Guanine + alpha-D-Ribose 1-phosphate (R02147, EC 2.4.2.1). Catalysed by purine-nucleoside phosphorylase: EJ066_02440; purine-nucleoside phosphorylase: EJ066_22635; purine-nucleoside/S-methyl-5'-thioadenosine phosphorylase / adenosine deaminase: pgeF.
3) Guanine => Xanthine. Guanine + H2O <=> Xanthine + Ammonia (R01676, EC 3.5.4.3). Catalysed by guanine deaminase: guaD (EJ066_09645).
4) Xanthine => Urate. Reaction R02103 (EJ066_15470, EJ066_28510, EJ066_15480, EJ066_15485, EJ066_28515, xdhA, xdhB, EJ066_15490, EJ066_28520), as in step 7 of module M00958.

## Deoxyribonucleotide biosynthesis, ADP/GDP/CDP/UDP => dATP/dGTP/dCTP/dUTP (module M00053, partly present)
1) ADP => dADP. dADP + Thioredoxin disulfide + H2O <=> Thioredoxin + ADP (R02017, EC 1.17.4.1). Catalysed by ribonucleoside-diphosphate reductase alpha chain: EJ066_21580.
2) dADP <=> dATP. ATP + dADP <=> ADP + dATP (R01137, EC 2.7.4.6). Catalysed by nucleoside-diphosphate kinase: EJ066_13540, EJ066_19325.
3) New starting compound: GDP => dGDP. dGDP + Thioredoxin disulfide + H2O <=> GDP + Thioredoxin (R02019, EC 1.17.4.1). Catalysed by ribonucleoside-diphosphate reductase alpha chain: EJ066_21580.
4) dGDP <=> dGTP. ATP + dGDP <=> ADP + dGTP (R01857, EC 2.7.4.6). Catalysed by nucleoside-diphosphate kinase: EJ066_13540, EJ066_19325.
5) New starting compound: CDP => dCDP. dCDP + Thioredoxin disulfide + H2O <=> Thioredoxin + CDP (R02024, EC 1.17.4.1). Catalysed by ribonucleoside-diphosphate reductase alpha chain: EJ066_21580.
6) dCDP => dCTP. ATP + dCDP <=> ADP + dCTP (R02326, EC 2.7.4.6). Catalysed by nucleoside-diphosphate kinase: EJ066_13540, EJ066_19325.
7) New starting compound: UDP => dUDP. dUDP + Thioredoxin disulfide + H2O <=> Thioredoxin + UDP (R02018, EC 1.17.4.1). Catalysed by ribonucleoside-diphosphate reductase alpha chain: EJ066_21580.
8) dUDP => dUTP. ATP + dUDP <=> ADP + dUTP (R02331, EC 2.7.4.6). Catalysed by nucleoside-diphosphate kinase: EJ066_13540, EJ066_19325.

## Further reactions
- 5-Hydroxyisourate => 5-Hydroxy-2-oxo-4-ureido-2,5-dihydro-1H-imidazole-5-carboxylate. 5-Hydroxyisourate + H2O <=> 5-Hydroxy-2-oxo-4-ureido-2,5-dihydro-1H-imidazole-5-carboxylate (R06601, EC 3.5.2.17). Catalysed by 5-hydroxyisourate hydrolase: uraH (EJ066_09605).
- (S)-Allantoin <=> Allantoate. (S)-Allantoin + H2O <=> Allantoate (R02425, EC 3.5.2.5). Catalysed by allantoinase: puuE (EJ066_09600).
- D-Ribose 5-phosphate => 5-Phospho-alpha-D-ribose 1-diphosphate. ATP + D-Ribose 5-phosphate <=> AMP + 5-Phospho-alpha-D-ribose 1-diphosphate (R01049, EC 2.7.6.1). Catalysed by ribose-phosphate pyrophosphokinase: EJ066_00845.
- 1-(5'-Phosphoribosyl)-5-amino-4-imidazolecarboxamide <=> 5-Amino-4-imidazolecarboxyamide. 1-(5'-Phosphoribosyl)-5-amino-4-imidazolecarboxamide + Diphosphate <=> 5-Amino-4-imidazolecarboxyamide + 5-Phospho-alpha-D-ribose 1-diphosphate (R04378, EC 2.4.2.7). Catalysed by adenine phosphoribosyltransferase: EJ066_00895.
- AMP => Adenine. AMP + H2O <=> Adenine + D-Ribose 5-phosphate (R00182, EC 3.2.2.4). Catalysed by AMP nucleosidase: EJ066_18615.
- Adenine => Hypoxanthine. Adenine + H2O <=> Hypoxanthine + Ammonia (R01244, EC 3.5.4.2). Catalysed by adenine deaminase: ade (EJ066_21665).
- Hypoxanthine => IMP. IMP + Diphosphate <=> Hypoxanthine + 5-Phospho-alpha-D-ribose 1-diphosphate (R01132, EC 2.4.2.8). Catalysed by hypoxanthine phosphoribosyltransferase: hpt (EJ066_03680).
- Adenine <=> Deoxyadenosine. Deoxyadenosine + Orthophosphate <=> Adenine + 2-Deoxy-D-ribose 1-phosphate (R02557, EC 2.4.2.1). Catalysed by purine-nucleoside phosphorylase: EJ066_02440; purine-nucleoside phosphorylase: EJ066_22635.
- dAMP <=> dADP. ATP + dAMP <=> ADP + dADP (R01547, EC 2.7.4.3). Catalysed by adenylate kinase: EJ066_24185.
- dAMP <=> Deoxyadenosine. dAMP + H2O <=> Deoxyadenosine + Orthophosphate (R02088, EC 3.1.3.5, 3.1.3.89). Catalysed by 5'/3'-nucleotidase: surE; 5'-nucleotidase: EJ066_18845; 5'-nucleotidase / UDP-sugar diphosphatase: EJ066_02145.
- Deoxyadenosine => Deoxyinosine. Deoxyadenosine + H2O <=> Deoxyinosine + Ammonia (R02556, EC 3.5.4.4). Catalysed by adenosine deaminase: EJ066_02420.
- Deoxyinosine <=> Hypoxanthine. Deoxyinosine + Orthophosphate <=> Hypoxanthine + 2-Deoxy-D-ribose 1-phosphate (R02748, EC 2.4.2.1). Catalysed by purine-nucleoside phosphorylase: EJ066_02440; purine-nucleoside phosphorylase: EJ066_22635.
- AMP <=> Adenine. AMP + Diphosphate <=> Adenine + 5-Phospho-alpha-D-ribose 1-diphosphate (R00190, EC 2.4.2.7). Catalysed by adenine phosphoribosyltransferase: EJ066_00895.
- Adenosine <=> Adenine. Adenosine + Orthophosphate <=> Adenine + alpha-D-Ribose 1-phosphate (R01561, EC 2.4.2.1). Catalysed by purine-nucleoside phosphorylase: EJ066_02440; purine-nucleoside phosphorylase: EJ066_22635; purine-nucleoside/S-methyl-5'-thioadenosine phosphorylase / adenosine deaminase: pgeF.
- Xanthine => Xanthosine 5'-phosphate. Xanthosine 5'-phosphate + Diphosphate <=> Xanthine + 5-Phospho-alpha-D-ribose 1-diphosphate (R02142, EC 2.4.2.22, 2.4.2.8). Catalysed by hypoxanthine phosphoribosyltransferase: hpt; xanthine phosphoribosyltransferase: EJ066_21590.
- Xanthosine 5'-phosphate => Xanthosine. Xanthosine 5'-phosphate + H2O <=> Xanthosine + Orthophosphate (R02719, EC 3.1.3.5). Catalysed by 5'/3'-nucleotidase: surE; 5'-nucleotidase / UDP-sugar diphosphatase: EJ066_02145.
- Xanthosine <=> Xanthine. Xanthosine + Orthophosphate <=> Xanthine + alpha-D-Ribose 1-phosphate (R02297, EC 2.4.2.1). Catalysed by purine-nucleoside phosphorylase: EJ066_02440; purine-nucleoside phosphorylase: EJ066_22635.
- (S)-Allantoin <=> (R)(-)-Allantoin (R03925, EC 5.1.99.3). Catalysed by allantoin racemase: EJ066_15135.
- (S)-Ureidoglycine => (S)-Ureidoglycolate. (S)-Ureidoglycine + H2O <=> (S)-Ureidoglycolate + Ammonia (R05554, EC 3.5.3.26). Catalysed by (S)-ureidoglycine aminohydrolase: EJ066_09595.
- (S)-Ureidoglycolate <=> Urea + Glyoxylate. (S)-Ureidoglycolate <=> Glyoxylate + Urea (R00776, EC 4.3.2.3). Catalysed by ureidoglycolate lyase: EJ066_09590.
- Urea => HCO3- + Ammonia. Urea + 2 H2O <=> HCO3- + 2 Ammonia (R13420, EC 3.5.1.5). Catalysed by urease subunit alpha: ureC (EJ066_08220); urease subunit beta: EJ066_08205; urease subunit gamma: EJ066_08190.
- Carbamoyl phosphate => HCO3- + Ammonia. ATP + Ammonia + HCO3- <=> ADP + Carbamoyl phosphate + H2O (R00150, EC 2.7.2.2). Catalysed by carbamate kinase: arcC (EJ066_18010).
- ATP => AMP. ATP + H2O <=> AMP + Diphosphate (R00087, EC 3.6.1.9). Catalysed by nucleoside triphosphate diphosphatase: EJ066_23855.
- ATP => 3',5'-Cyclic AMP. ATP <=> 3',5'-Cyclic AMP + Diphosphate (R00089, EC 4.6.1.1). Catalysed by adenylate cyclase: EJ066_01710, EJ066_08715, EJ066_14465, EJ066_14560, EJ066_16370, EJ066_31035.
- 3',5'-Cyclic AMP => AMP. 3',5'-Cyclic AMP + H2O <=> AMP (R00191, EC 3.1.4.53). Catalysed by 3',5'-cyclic-AMP phosphodiesterase: EJ066_13495, EJ066_13505.
- Guanine => GMP. GMP + Diphosphate <=> Guanine + 5-Phospho-alpha-D-ribose 1-diphosphate (R01229, EC 2.4.2.22, 2.4.2.8). Catalysed by hypoxanthine phosphoribosyltransferase: hpt; xanthine phosphoribosyltransferase: EJ066_21590.
- dGTP => dGMP. dGTP + H2O <=> dGMP + Diphosphate (R01855, EC 3.6.1.-). Catalysed by XTP/dITP diphosphohydrolase: rdgB (EJ066_07435).
- dGMP <=> Deoxyguanosine. dGMP + H2O <=> Deoxyguanosine + Orthophosphate (R01968, EC 3.1.3.5, 3.1.3.89). Catalysed by 5'/3'-nucleotidase: surE; 5'-nucleotidase: EJ066_18845; 5'-nucleotidase / UDP-sugar diphosphatase: EJ066_02145.
- dGMP <=> dGDP. ATP + dGMP <=> ADP + dGDP (R02090, EC 2.7.4.8). Catalysed by guanylate kinase: EJ066_19130.
- N6-Succino-2-amino-2'-deoxyadenylate => dZMP. N6-Succino-2-amino-2'-deoxyadenylate <=> dZMP + Fumarate (R12851, EC 4.3.2.2). Catalysed by adenylosuccinate lyase: EJ066_21400.
- dZMP => dZDP. dZMP + ATP <=> dZDP + ADP (R12852, EC 2.7.4.8). Catalysed by guanylate kinase: EJ066_19130.
- dZDP => dZTP. dZDP + ATP <=> dZTP + ADP (R12853, EC 2.7.4.6). Catalysed by nucleoside-diphosphate kinase: EJ066_13540, EJ066_19325.
- Deoxyguanosine <=> Guanine. Deoxyguanosine + Orthophosphate <=> Guanine + 2-Deoxy-D-ribose 1-phosphate (R01969, EC 2.4.2.1). Catalysed by purine-nucleoside phosphorylase: EJ066_02440; purine-nucleoside phosphorylase: EJ066_22635.
- dGTP => Deoxyguanosine. dGTP + H2O <=> Deoxyguanosine + Triphosphate (R01856, EC 3.1.5.1). Catalysed by dGTPase: EJ066_24885.
- GTP => GMP. GTP + H2O <=> GMP + Diphosphate (R00426, EC 3.6.1.9). Catalysed by nucleoside triphosphate diphosphatase: EJ066_23855.
- GTP => Guanosine 3'-diphosphate 5'-triphosphate. ATP + GTP <=> AMP + Guanosine 3'-diphosphate 5'-triphosphate (R00429, EC 2.7.6.5). Catalysed by GTP diphosphokinase / guanosine-3',5'-bis(diphosphate) 3'-diphosphatase: EJ066_18750.
- Guanosine 3'-diphosphate 5'-triphosphate <=> Guanosine 3',5'-bis(diphosphate). Guanosine 3'-diphosphate 5'-triphosphate + H2O <=> Guanosine 3',5'-bis(diphosphate) + Orthophosphate (R03409, EC 3.6.1.11, 3.6.1.40). Catalysed by exopolyphosphatase / guanosine-5'-triphosphate,3'-diphosphate pyrophosphatase: ppx (EJ066_19535), EJ066_20390.
- Guanosine 3',5'-bis(diphosphate) <=> GDP. Guanosine 3',5'-bis(diphosphate) + H2O <=> GDP + Diphosphate (R00336, EC 3.1.7.2). Catalysed by GTP diphosphokinase / guanosine-3',5'-bis(diphosphate) 3'-diphosphatase: EJ066_18750.
- GTP => 3',5'-Cyclic GMP. GTP <=> 3',5'-Cyclic GMP + Diphosphate (R00434, EC 4.6.1.1). Catalysed by adenylate cyclase: EJ066_01710, EJ066_08715, EJ066_14465, EJ066_14560, EJ066_16370, EJ066_31035.
- IDP <=> ITP. ATP + IDP <=> ADP + ITP (R00722, EC 2.7.4.6). Catalysed by nucleoside-diphosphate kinase: EJ066_13540, EJ066_19325.
- ITP => IMP. ITP + H2O <=> IMP + Diphosphate (R00720, EC 3.6.1.66). Catalysed by XTP/dITP diphosphohydrolase: rdgB; nucleoside triphosphate diphosphatase: EJ066_23855.
- alpha-D-Ribose 1-phosphate <=> D-Ribose 5-phosphate (R01057, EC 5.4.2.2, 5.4.2.7). Catalysed by phosphoglucomutase: EJ066_16925; phosphopentomutase: EJ066_11145; phosphomannomutase / phosphoglucomutase: EJ066_18255.
- XTP => Xanthosine 5'-phosphate. XTP + H2O <=> Xanthosine 5'-phosphate + Diphosphate (R02720, EC 3.6.1.66). Catalysed by XTP/dITP diphosphohydrolase: rdgB.
- dIDP <=> dITP. ATP + dIDP <=> ADP + dITP (R03530, EC 2.7.4.6). Catalysed by nucleoside-diphosphate kinase: EJ066_13540, EJ066_19325.
- dITP => 2'-Deoxyinosine 5'-phosphate. dITP + H2O <=> 2'-Deoxyinosine 5'-phosphate + Diphosphate (R03531, EC 3.6.1.66). Catalysed by XTP/dITP diphosphohydrolase: rdgB.
- 2',3'-Cyclic AMP => 3'-AMP. 2',3'-Cyclic AMP + H2O <=> 3'-AMP (R03537, EC 3.1.4.16). Catalysed by 2',3'-cyclic-nucleotide 2'-phosphodiesterase: EJ066_05215.
- 3'-AMP => Adenosine. 3'-AMP + H2O <=> Adenosine + Orthophosphate (R01562, EC 3.1.3.6). Catalysed by 5'/3'-nucleotidase: surE.
- 2',3'-Cyclic GMP => Guanosine 3'-phosphate. 2',3'-Cyclic GMP + H2O <=> Guanosine 3'-phosphate (R05135, EC 3.1.4.16). Catalysed by 2',3'-cyclic-nucleotide 2'-phosphodiesterase: EJ066_05215.
- Guanosine 3'-phosphate => Guanosine. Guanosine 3'-phosphate + H2O <=> Guanosine + Orthophosphate (R02148, EC 3.1.3.6). Catalysed by 5'/3'-nucleotidase: surE.
- Sulfate => Adenylyl sulfate. ATP + Sulfate <=> Diphosphate + Adenylyl sulfate (R00529, EC 2.7.7.4). Catalysed by bifunctional enzyme CysN/CysC: cysN (EJ066_16845); sulfate adenylyltransferase subunit 2: cysD (EJ066_16840).
- Adenylyl sulfate => 3'-Phosphoadenylyl sulfate. ATP + Adenylyl sulfate <=> ADP + 3'-Phosphoadenylyl sulfate (R00509, EC 2.7.1.25). Catalysed by bifunctional enzyme CysN/CysC: cysN.

## Modules complete in this genome
- De novo purine biosynthesis, PRPP + glutamine => IMP (M00048)
- Adenine ribonucleotide biosynthesis, IMP => ADP,ATP (M00049)
- Guanine ribonucleotide biosynthesis, IMP => GDP,GTP (M00050)
- PRPP biosynthesis, ribose-5P => PRPP (M00005)
- Guanine ribonucleotide degradation, GMP => Urate (M00959)
- Adenine ribonucleotide degradation, AMP => Urate (M00958)
